A KEGG organism pathway
Organism: Puma concolor (puma) (Eukaryotes > Animals > Mammals > Carnivora) (part 1 of 14)
Genes are placed on KEGG's reference pathway by orthology. The organism may not use every step.

Reaction sequence 1:
Step 1: Acetyl-[acyl-carrier protein] + Malonyl-[acyl-carrier protein] <=> Acetoacetyl-[acp]. Acetyl-[acyl-carrier protein] + Malonyl-[acyl-carrier protein] <=> Acetoacetyl-[acp] + CO2 + Acyl-carrier protein (R04355, EC 2.3.1.179, 2.3.1.85). Catalysed by fatty acid synthase, animal type: FASN (112864631); 3-oxoacyl-[acyl-carrier-protein] synthase II: OXSM (112850422).
Step 2: Acetoacetyl-[acp] <=> (3R)-3-Hydroxybutanoyl-[acyl-carrier protein]. (3R)-3-Hydroxybutanoyl-[acyl-carrier protein] + NADP+ <=> Acetoacetyl-[acp] + NADPH + H+ (R04533, EC 2.3.1.85, 1.1.1.-). Catalysed by fatty acid synthase, animal type: FASN; carbonyl reductase 4 / 3-oxoacyl-[acyl-carrier protein] reductase beta subunit: CBR4 (112858641).
Step 3: (3R)-3-Hydroxybutanoyl-[acyl-carrier protein] <=> But-2-enoyl-[acyl-carrier protein]. (3R)-3-Hydroxybutanoyl-[acyl-carrier protein] <=> But-2-enoyl-[acyl-carrier protein] + H2O (R04428, EC 2.3.1.85, 4.2.1.-). Catalysed by fatty acid synthase, animal type: FASN; 3-hydroxyacyl-thioester dehydratase, animal type: HTD2 (112852604).
Step 4: But-2-enoyl-[acyl-carrier protein] <=> Butyryl-[acp]. Butyryl-[acp] + NADP+ <=> But-2-enoyl-[acyl-carrier protein] + NADPH + H+ (R04430, EC 2.3.1.85, 1.3.1.-). Catalysed by fatty acid synthase, animal type: FASN; mitochondrial enoyl-[acyl-carrier protein] reductase / trans-2-enoyl-CoA reductase: MECR (112872192).
Step 5: Butyryl-[acp] + Malonyl-[acyl-carrier protein] <=> 3-Oxohexanoyl-[acp]. Butyryl-[acp] + Malonyl-[acyl-carrier protein] <=> 3-Oxohexanoyl-[acp] + CO2 + Acyl-carrier protein (R04952, EC 2.3.1.179, 2.3.1.85). Catalysed by fatty acid synthase, animal type: FASN; 3-oxoacyl-[acyl-carrier-protein] synthase II: OXSM.
Step 6: 3-Oxohexanoyl-[acp] <=> (3R)-3-Hydroxyhexanoyl-[acyl-carrier protein]. (3R)-3-Hydroxyhexanoyl-[acyl-carrier protein] + NADP+ <=> 3-Oxohexanoyl-[acp] + NADPH + H+ (R04953, EC 2.3.1.85, 1.1.1.-). Catalysed by fatty acid synthase, animal type: FASN; carbonyl reductase 4 / 3-oxoacyl-[acyl-carrier protein] reductase beta subunit: CBR4.
Step 7: (3R)-3-Hydroxyhexanoyl-[acyl-carrier protein] <=> trans-Hex-2-enoyl-[acp]. (3R)-3-Hydroxyhexanoyl-[acyl-carrier protein] <=> trans-Hex-2-enoyl-[acp] + H2O (R04954, EC 2.3.1.85, 4.2.1.-). Catalysed by fatty acid synthase, animal type: FASN; 3-hydroxyacyl-thioester dehydratase, animal type: HTD2.
Step 8: trans-Hex-2-enoyl-[acp] <=> Hexanoyl-[acp]. Hexanoyl-[acp] + NADP+ <=> trans-Hex-2-enoyl-[acp] + NADPH + H+ (R04956, EC 2.3.1.85, 1.3.1.-). Catalysed by fatty acid synthase, animal type: FASN; mitochondrial enoyl-[acyl-carrier protein] reductase / trans-2-enoyl-CoA reductase: MECR.
Step 9: Hexanoyl-[acp] + Malonyl-[acyl-carrier protein] <=> 3-Oxooctanoyl-[acp]. Hexanoyl-[acp] + Malonyl-[acyl-carrier protein] <=> 3-Oxooctanoyl-[acp] + CO2 + Acyl-carrier protein (R04957, EC 2.3.1.179, 2.3.1.85). Catalysed by fatty acid synthase, animal type: FASN; 3-oxoacyl-[acyl-carrier-protein] synthase II: OXSM.
Step 10: 3-Oxooctanoyl-[acp] <=> (3R)-3-Hydroxyoctanoyl-[acyl-carrier protein]. (3R)-3-Hydroxyoctanoyl-[acyl-carrier protein] + NADP+ <=> 3-Oxooctanoyl-[acp] + NADPH + H+ (R04536, EC 2.3.1.85, 1.1.1.-). Catalysed by fatty acid synthase, animal type: FASN; carbonyl reductase 4 / 3-oxoacyl-[acyl-carrier protein] reductase beta subunit: CBR4.
Step 11: (3R)-3-Hydroxyoctanoyl-[acyl-carrier protein] <=> trans-Oct-2-enoyl-[acp]. (3R)-3-Hydroxyoctanoyl-[acyl-carrier protein] <=> trans-Oct-2-enoyl-[acp] + H2O (R04537, EC 2.3.1.85, 4.2.1.-). Catalysed by fatty acid synthase, animal type: FASN; 3-hydroxyacyl-thioester dehydratase, animal type: HTD2.
Step 12: trans-Oct-2-enoyl-[acp] <=> Octanoyl-[acp]. Octanoyl-[acp] + NADP+ <=> trans-Oct-2-enoyl-[acp] + NADPH + H+ (R04959, EC 2.3.1.85, 1.3.1.-). Catalysed by fatty acid synthase, animal type: FASN; mitochondrial enoyl-[acyl-carrier protein] reductase / trans-2-enoyl-CoA reductase: MECR.
Step 13: Octanoyl-[acp] + Malonyl-[acyl-carrier protein] <=> 3-Oxodecanoyl-[acp]. Octanoyl-[acp] + Malonyl-[acyl-carrier protein] <=> 3-Oxodecanoyl-[acp] + CO2 + Acyl-carrier protein (R04960, EC 2.3.1.179, 2.3.1.85). Catalysed by fatty acid synthase, animal type: FASN; 3-oxoacyl-[acyl-carrier-protein] synthase II: OXSM.
Step 14: 3-Oxodecanoyl-[acp] <=> (3R)-3-Hydroxydecanoyl-[acyl-carrier protein]. (3R)-3-Hydroxydecanoyl-[acyl-carrier protein] + NADP+ <=> 3-Oxodecanoyl-[acp] + NADPH (R04534, EC 2.3.1.85, 1.1.1.-). Catalysed by fatty acid synthase, animal type: FASN; carbonyl reductase 4 / 3-oxoacyl-[acyl-carrier protein] reductase beta subunit: CBR4.
Step 15: (3R)-3-Hydroxydecanoyl-[acyl-carrier protein] <=> trans-Dec-2-enoyl-[acp]. (3R)-3-Hydroxydecanoyl-[acyl-carrier protein] <=> trans-Dec-2-enoyl-[acp] + H2O (R04535, EC 2.3.1.85, 4.2.1.-). Catalysed by fatty acid synthase, animal type: FASN; 3-hydroxyacyl-thioester dehydratase, animal type: HTD2.
Step 16: trans-Dec-2-enoyl-[acp] <=> Decanoyl-[acp]. Decanoyl-[acp] + NADP+ <=> trans-Dec-2-enoyl-[acp] + NADPH + H+ (R04962, EC 2.3.1.85, 1.3.1.-). Catalysed by fatty acid synthase, animal type: FASN; mitochondrial enoyl-[acyl-carrier protein] reductase / trans-2-enoyl-CoA reductase: MECR.
Step 17: Decanoyl-[acp] + Malonyl-[acyl-carrier protein] <=> 3-Oxododecanoyl-[acp]. Decanoyl-[acp] + Malonyl-[acyl-carrier protein] <=> 3-Oxododecanoyl-[acp] + CO2 + Acyl-carrier protein (R04963, EC 2.3.1.179, 2.3.1.85). Catalysed by fatty acid synthase, animal type: FASN; 3-oxoacyl-[acyl-carrier-protein] synthase II: OXSM.
Step 18: 3-Oxododecanoyl-[acp] <=> (3R)-3-Hydroxydodecanoyl-[acyl-carrier protein]. (3R)-3-Hydroxydodecanoyl-[acyl-carrier protein] + NADP+ <=> 3-Oxododecanoyl-[acp] + NADPH + H+ (R04964, EC 2.3.1.85, 1.1.1.-). Catalysed by fatty acid synthase, animal type: FASN; carbonyl reductase 4 / 3-oxoacyl-[acyl-carrier protein] reductase beta subunit: CBR4.
Step 19: (3R)-3-Hydroxydodecanoyl-[acyl-carrier protein] <=> trans-Dodec-2-enoyl-[acp]. (3R)-3-Hydroxydodecanoyl-[acyl-carrier protein] <=> trans-Dodec-2-enoyl-[acp] + H2O (R04965, EC 2.3.1.85, 4.2.1.-). Catalysed by fatty acid synthase, animal type: FASN; 3-hydroxyacyl-thioester dehydratase, animal type: HTD2.
Step 20: trans-Dodec-2-enoyl-[acp] <=> Dodecanoyl-[acyl-carrier protein]. Dodecanoyl-[acyl-carrier protein] + NADP+ <=> trans-Dodec-2-enoyl-[acp] + NADPH + H+ (R04725, EC 2.3.1.85, 1.3.1.-). Catalysed by fatty acid synthase, animal type: FASN; mitochondrial enoyl-[acyl-carrier protein] reductase / trans-2-enoyl-CoA reductase: MECR.
Step 21: Dodecanoyl-[acyl-carrier protein] + Malonyl-[acyl-carrier protein] <=> 3-Oxotetradecanoyl-[acp]. Dodecanoyl-[acyl-carrier protein] + Malonyl-[acyl-carrier protein] <=> 3-Oxotetradecanoyl-[acp] + CO2 + Acyl-carrier protein (R04726, EC 2.3.1.179, 2.3.1.85). Catalysed by fatty acid synthase, animal type: FASN; 3-oxoacyl-[acyl-carrier-protein] synthase II: OXSM.
Step 22: 3-Oxotetradecanoyl-[acp] <=> (3R)-3-Hydroxytetradecanoyl-[acyl-carrier protein]. (3R)-3-Hydroxytetradecanoyl-[acyl-carrier protein] + NADP+ <=> 3-Oxotetradecanoyl-[acp] + NADPH + H+ (R04566, EC 2.3.1.85, 1.1.1.-). Catalysed by fatty acid synthase, animal type: FASN; carbonyl reductase 4 / 3-oxoacyl-[acyl-carrier protein] reductase beta subunit: CBR4.
Step 23: (3R)-3-Hydroxytetradecanoyl-[acyl-carrier protein] <=> trans-Tetradec-2-enoyl-[acp]. (3R)-3-Hydroxytetradecanoyl-[acyl-carrier protein] <=> trans-Tetradec-2-enoyl-[acp] + H2O (R04568, EC 2.3.1.85, 4.2.1.-). Catalysed by fatty acid synthase, animal type: FASN; 3-hydroxyacyl-thioester dehydratase, animal type: HTD2.
Step 24: trans-Tetradec-2-enoyl-[acp] <=> Tetradecanoyl-[acp]. Tetradecanoyl-[acp] + NADP+ <=> trans-Tetradec-2-enoyl-[acp] + NADPH + H+ (R04967, EC 2.3.1.85, 1.3.1.-). Catalysed by fatty acid synthase, animal type: FASN; mitochondrial enoyl-[acyl-carrier protein] reductase / trans-2-enoyl-CoA reductase: MECR.
Step 25: Tetradecanoyl-[acp] + Malonyl-[acyl-carrier protein] <=> 3-Oxohexadecanoyl-[acp]. Tetradecanoyl-[acp] + Malonyl-[acyl-carrier protein] <=> 3-Oxohexadecanoyl-[acp] + CO2 + Acyl-carrier protein (R04968, EC 2.3.1.179, 2.3.1.85). Catalysed by fatty acid synthase, animal type: FASN; 3-oxoacyl-[acyl-carrier-protein] synthase II: OXSM.
Step 26: 3-Oxohexadecanoyl-[acp] <=> (3R)-3-Hydroxypalmitoyl-[acyl-carrier protein]. (3R)-3-Hydroxypalmitoyl-[acyl-carrier protein] + NADP+ <=> 3-Oxohexadecanoyl-[acp] + NADPH + H+ (R04543, EC 2.3.1.85, 1.1.1.-). Catalysed by fatty acid synthase, animal type: FASN; carbonyl reductase 4 / 3-oxoacyl-[acyl-carrier protein] reductase beta subunit: CBR4.
Step 27: (3R)-3-Hydroxypalmitoyl-[acyl-carrier protein] <=> trans-Hexadec-2-enoyl-[acp]. (3R)-3-Hydroxypalmitoyl-[acyl-carrier protein] <=> trans-Hexadec-2-enoyl-[acp] + H2O (R04544, EC 2.3.1.85, 4.2.1.-). Catalysed by fatty acid synthase, animal type: FASN; 3-hydroxyacyl-thioester dehydratase, animal type: HTD2.
Step 28: trans-Hexadec-2-enoyl-[acp] <=> Hexadecanoyl-[acp]. Hexadecanoyl-[acp] + NADP+ <=> trans-Hexadec-2-enoyl-[acp] + NADPH + H+ (R04970, EC 2.3.1.85, 1.3.1.-). Catalysed by fatty acid synthase, animal type: FASN; mitochondrial enoyl-[acyl-carrier protein] reductase / trans-2-enoyl-CoA reductase: MECR.

Reaction sequence 2:
Step 1: Palmitoyl-CoA <=> trans-Hexadec-2-enoyl-CoA. Palmitoyl-CoA + FAD <=> trans-Hexadec-2-enoyl-CoA + FADH2 (R01279, EC 1.3.3.6, 1.3.8.7, 1.3.8.8, 1.3.8.9). Catalysed by acyl-CoA oxidase: ACOX3 (112858456), ACOX1 (112864715); acyl-CoA dehydrogenase: ACADM (112848956); long-chain-acyl-CoA dehydrogenase: ACADL (112872263); very long chain acyl-CoA dehydrogenase: ACADVL (112856982).
Step 2: trans-Hexadec-2-enoyl-CoA <=> (S)-3-Hydroxyhexadecanoyl-CoA. (S)-3-Hydroxyhexadecanoyl-CoA <=> trans-Hexadec-2-enoyl-CoA + H2O (R04738, EC 4.2.1.17). Catalysed by enoyl-CoA hydratase: ECHS1 (112854713); enoyl-CoA hydratase / 3-hydroxyacyl-CoA dehydrogenase / 3,2-trans-enoyl-CoA isomerase: EHHADH (112850204); enoyl-CoA hydratase / long-chain 3-hydroxyacyl-CoA dehydrogenase: HADHA (112864056).
Step 3: (S)-3-Hydroxyhexadecanoyl-CoA <=> 3-Oxopalmitoyl-CoA. (S)-3-Hydroxyhexadecanoyl-CoA + NAD+ <=> 3-Oxopalmitoyl-CoA + NADH + H+ (R04737, EC 1.1.1.211, 1.1.1.35). Catalysed by 3-hydroxyacyl-CoA dehydrogenase: HADH (112858391); enoyl-CoA hydratase / 3-hydroxyacyl-CoA dehydrogenase / 3,2-trans-enoyl-CoA isomerase: EHHADH; enoyl-CoA hydratase / long-chain 3-hydroxyacyl-CoA dehydrogenase: HADHA.
Step 4: 3-Oxopalmitoyl-CoA <=> Tetradecanoyl-CoA + Acetyl-CoA. Tetradecanoyl-CoA + Acetyl-CoA <=> CoA + 3-Oxopalmitoyl-CoA (R03991, EC 2.3.1.16). Catalysed by acetyl-CoA acyltransferase 2: ACAA2 (112868251); acetyl-CoA acyltransferase: HADHB (112864065); acetyl-CoA acyltransferase 1: ACAA1 (112849652).
Step 5: Tetradecanoyl-CoA <=> trans-Tetradec-2-enoyl-CoA. Tetradecanoyl-CoA + FAD <=> trans-Tetradec-2-enoyl-CoA + FADH2 (R03990, EC 1.3.3.6, 1.3.8.7, 1.3.8.8, 1.3.8.9). Catalysed by acyl-CoA oxidase: ACOX3, ACOX1; acyl-CoA dehydrogenase: ACADM; long-chain-acyl-CoA dehydrogenase: ACADL; very long chain acyl-CoA dehydrogenase: ACADVL.
Step 6: trans-Tetradec-2-enoyl-CoA <=> (S)-3-Hydroxytetradecanoyl-CoA. (S)-3-Hydroxytetradecanoyl-CoA <=> trans-Tetradec-2-enoyl-CoA + H2O (R04740, EC 4.2.1.17). Catalysed by enoyl-CoA hydratase: ECHS1; enoyl-CoA hydratase / 3-hydroxyacyl-CoA dehydrogenase / 3,2-trans-enoyl-CoA isomerase: EHHADH; enoyl-CoA hydratase / long-chain 3-hydroxyacyl-CoA dehydrogenase: HADHA.
Step 7: (S)-3-Hydroxytetradecanoyl-CoA <=> 3-Oxotetradecanoyl-CoA. (S)-3-Hydroxytetradecanoyl-CoA + NAD+ <=> 3-Oxotetradecanoyl-CoA + NADH (R04739, EC 1.1.1.211, 1.1.1.35). Catalysed by 3-hydroxyacyl-CoA dehydrogenase: HADH; enoyl-CoA hydratase / 3-hydroxyacyl-CoA dehydrogenase / 3,2-trans-enoyl-CoA isomerase: EHHADH; enoyl-CoA hydratase / long-chain 3-hydroxyacyl-CoA dehydrogenase: HADHA.
Step 8: 3-Oxotetradecanoyl-CoA <=> Lauroyl-CoA + Acetyl-CoA. Lauroyl-CoA + Acetyl-CoA <=> CoA + 3-Oxotetradecanoyl-CoA (R03858, EC 2.3.1.16). Catalysed by acetyl-CoA acyltransferase 2: ACAA2; acetyl-CoA acyltransferase: HADHB; acetyl-CoA acyltransferase 1: ACAA1.
Step 9: Lauroyl-CoA <=> 2-trans-Dodecenoyl-CoA. Lauroyl-CoA + FAD <=> 2-trans-Dodecenoyl-CoA + FADH2 (R03857, EC 1.3.3.6, 1.3.8.7, 1.3.8.8). Catalysed by acyl-CoA oxidase: ACOX3, ACOX1; acyl-CoA dehydrogenase: ACADM; long-chain-acyl-CoA dehydrogenase: ACADL.
Step 10: 2-trans-Dodecenoyl-CoA <=> (S)-3-Hydroxydodecanoyl-CoA. (S)-3-Hydroxydodecanoyl-CoA <=> 2-trans-Dodecenoyl-CoA + H2O (R04170, EC 4.2.1.17). Catalysed by enoyl-CoA hydratase: ECHS1; enoyl-CoA hydratase / 3-hydroxyacyl-CoA dehydrogenase / 3,2-trans-enoyl-CoA isomerase: EHHADH; enoyl-CoA hydratase / long-chain 3-hydroxyacyl-CoA dehydrogenase: HADHA.
Step 11: (S)-3-Hydroxydodecanoyl-CoA <=> 3-Oxododecanoyl-CoA. (S)-3-Hydroxydodecanoyl-CoA + NAD+ <=> 3-Oxododecanoyl-CoA + NADH + H+ (R04741, EC 1.1.1.211, 1.1.1.35). Catalysed by 3-hydroxyacyl-CoA dehydrogenase: HADH; enoyl-CoA hydratase / 3-hydroxyacyl-CoA dehydrogenase / 3,2-trans-enoyl-CoA isomerase: EHHADH; enoyl-CoA hydratase / long-chain 3-hydroxyacyl-CoA dehydrogenase: HADHA.
Step 12: 3-Oxododecanoyl-CoA <=> Decanoyl-CoA + Acetyl-CoA. Decanoyl-CoA + Acetyl-CoA <=> CoA + 3-Oxododecanoyl-CoA (R04742, EC 2.3.1.16). Catalysed by acetyl-CoA acyltransferase 2: ACAA2; acetyl-CoA acyltransferase: HADHB; acetyl-CoA acyltransferase 1: ACAA1.
Step 13: Decanoyl-CoA <=> trans-Dec-2-enoyl-CoA. Decanoyl-CoA + FAD <=> trans-Dec-2-enoyl-CoA + FADH2 (R04754, EC 1.3.3.6, 1.3.8.7, 1.3.8.8). Catalysed by acyl-CoA oxidase: ACOX3, ACOX1; acyl-CoA dehydrogenase: ACADM; long-chain-acyl-CoA dehydrogenase: ACADL.
Step 14: trans-Dec-2-enoyl-CoA <=> (S)-Hydroxydecanoyl-CoA. (S)-Hydroxydecanoyl-CoA <=> trans-Dec-2-enoyl-CoA + H2O (R04744, EC 4.2.1.17). Catalysed by enoyl-CoA hydratase: ECHS1; enoyl-CoA hydratase / 3-hydroxyacyl-CoA dehydrogenase / 3,2-trans-enoyl-CoA isomerase: EHHADH; enoyl-CoA hydratase / long-chain 3-hydroxyacyl-CoA dehydrogenase: HADHA.
Step 15: (S)-Hydroxydecanoyl-CoA <=> 3-Oxodecanoyl-CoA. (S)-Hydroxydecanoyl-CoA + NAD+ <=> 3-Oxodecanoyl-CoA + NADH + H+ (R04743, EC 1.1.1.211, 1.1.1.35). Catalysed by 3-hydroxyacyl-CoA dehydrogenase: HADH; enoyl-CoA hydratase / 3-hydroxyacyl-CoA dehydrogenase / 3,2-trans-enoyl-CoA isomerase: EHHADH; enoyl-CoA hydratase / long-chain 3-hydroxyacyl-CoA dehydrogenase: HADHA.
Step 16: 3-Oxodecanoyl-CoA <=> Octanoyl-CoA + Acetyl-CoA. Octanoyl-CoA + Acetyl-CoA <=> CoA + 3-Oxodecanoyl-CoA (R03778, EC 2.3.1.16). Catalysed by acetyl-CoA acyltransferase 2: ACAA2; acetyl-CoA acyltransferase: HADHB; acetyl-CoA acyltransferase 1: ACAA1.
Step 17: Octanoyl-CoA <=> trans-Oct-2-enoyl-CoA. Octanoyl-CoA + FAD <=> trans-Oct-2-enoyl-CoA + FADH2 (R03777, EC 1.3.3.6, 1.3.8.7, 1.3.8.8). Catalysed by acyl-CoA oxidase: ACOX3, ACOX1; acyl-CoA dehydrogenase: ACADM; long-chain-acyl-CoA dehydrogenase: ACADL.
Step 18: trans-Oct-2-enoyl-CoA <=> (S)-3-Hydroxyoctanoyl-CoA. (S)-3-Hydroxyoctanoyl-CoA <=> trans-Oct-2-enoyl-CoA + H2O (R04746, EC 4.2.1.17). Catalysed by enoyl-CoA hydratase: ECHS1; enoyl-CoA hydratase / 3-hydroxyacyl-CoA dehydrogenase / 3,2-trans-enoyl-CoA isomerase: EHHADH; enoyl-CoA hydratase / long-chain 3-hydroxyacyl-CoA dehydrogenase: HADHA.
Step 19: (S)-3-Hydroxyoctanoyl-CoA <=> 3-Oxooctanoyl-CoA. (S)-3-Hydroxyoctanoyl-CoA + NAD+ <=> 3-Oxooctanoyl-CoA + NADH + H+ (R04745, EC 1.1.1.211, 1.1.1.35). Catalysed by 3-hydroxyacyl-CoA dehydrogenase: HADH; enoyl-CoA hydratase / 3-hydroxyacyl-CoA dehydrogenase / 3,2-trans-enoyl-CoA isomerase: EHHADH; enoyl-CoA hydratase / long-chain 3-hydroxyacyl-CoA dehydrogenase: HADHA.
Step 20: 3-Oxooctanoyl-CoA <=> Hexanoyl-CoA + Acetyl-CoA. Hexanoyl-CoA + Acetyl-CoA <=> CoA + 3-Oxooctanoyl-CoA (R04747, EC 2.3.1.16). Catalysed by acetyl-CoA acyltransferase 2: ACAA2; acetyl-CoA acyltransferase: HADHB; acetyl-CoA acyltransferase 1: ACAA1.
Step 21: Hexanoyl-CoA <=> trans-Hex-2-enoyl-CoA. Hexanoyl-CoA + FAD <=> trans-Hex-2-enoyl-CoA + FADH2 (R04751, EC 1.3.3.6, 1.3.8.1, 1.3.8.5, 1.3.8.7, 1.3.8.8). Catalysed by acyl-CoA oxidase: ACOX3, ACOX1; butyryl-CoA dehydrogenase: ACADS (112870239); acyl-CoA dehydrogenase: ACADM; long-chain-acyl-CoA dehydrogenase: ACADL; short-chain 2-methylacyl-CoA dehydrogenase: ACADSB (112854271).
Step 22: trans-Hex-2-enoyl-CoA <=> (S)-Hydroxyhexanoyl-CoA. (S)-Hydroxyhexanoyl-CoA <=> trans-Hex-2-enoyl-CoA + H2O (R04749, EC 4.2.1.17). Catalysed by enoyl-CoA hydratase: ECHS1; enoyl-CoA hydratase / 3-hydroxyacyl-CoA dehydrogenase / 3,2-trans-enoyl-CoA isomerase: EHHADH; enoyl-CoA hydratase / long-chain 3-hydroxyacyl-CoA dehydrogenase: HADHA.
Step 23: (S)-Hydroxyhexanoyl-CoA <=> 3-Oxohexanoyl-CoA. (S)-Hydroxyhexanoyl-CoA + NAD+ <=> 3-Oxohexanoyl-CoA + NADH + H+ (R04748, EC 1.1.1.211, 1.1.1.35). Catalysed by 3-hydroxyacyl-CoA dehydrogenase: HADH; enoyl-CoA hydratase / 3-hydroxyacyl-CoA dehydrogenase / 3,2-trans-enoyl-CoA isomerase: EHHADH; enoyl-CoA hydratase / long-chain 3-hydroxyacyl-CoA dehydrogenase: HADHA.
Step 24: 3-Oxohexanoyl-CoA <=> Butanoyl-CoA + Acetyl-CoA. Acetyl-CoA + Butanoyl-CoA <=> CoA + 3-Oxohexanoyl-CoA (R01177, EC 2.3.1.16, 2.3.1.9). Catalysed by acetyl-CoA C-acetyltransferase: ACAT2 (112862221), ACAT1 (112865578); acetyl-CoA acyltransferase 2: ACAA2; acetyl-CoA acyltransferase: HADHB; acetyl-CoA acyltransferase 1: ACAA1.
Step 25: Butanoyl-CoA <=> Crotonoyl-CoA. Butanoyl-CoA + FAD <=> FADH2 + Crotonoyl-CoA (R01175, EC 1.3.3.6, 1.3.8.1, 1.3.8.7). Catalysed by acyl-CoA oxidase: ACOX3, ACOX1; butyryl-CoA dehydrogenase: ACADS; acyl-CoA dehydrogenase: ACADM; short-chain 2-methylacyl-CoA dehydrogenase: ACADSB.
Step 26: Crotonoyl-CoA <=> (S)-3-Hydroxybutanoyl-CoA. (S)-3-Hydroxybutanoyl-CoA <=> Crotonoyl-CoA + H2O (R03026, EC 4.2.1.17). Catalysed by enoyl-CoA hydratase: ECHS1; enoyl-CoA hydratase / 3-hydroxyacyl-CoA dehydrogenase / 3,2-trans-enoyl-CoA isomerase: EHHADH; enoyl-CoA hydratase / long-chain 3-hydroxyacyl-CoA dehydrogenase: HADHA.
Step 27: (S)-3-Hydroxybutanoyl-CoA <=> Acetoacetyl-CoA. (S)-3-Hydroxybutanoyl-CoA + NAD+ <=> Acetoacetyl-CoA + NADH + H+ (R01975, EC 1.1.1.35). Catalysed by 3-hydroxyacyl-CoA dehydrogenase: HADH; enoyl-CoA hydratase / 3-hydroxyacyl-CoA dehydrogenase / 3,2-trans-enoyl-CoA isomerase: EHHADH.
Step 28: Acetoacetyl-CoA <=> Acetyl-CoA. 2 Acetyl-CoA <=> CoA + Acetoacetyl-CoA (R00238, EC 2.3.1.16, 2.3.1.9). Catalysed by acetyl-CoA C-acetyltransferase: ACAT2, ACAT1; acetyl-CoA acyltransferase 2: ACAA2; acetyl-CoA acyltransferase: HADHB; acetyl-CoA acyltransferase 1: ACAA1.

Reaction sequence 3:
Step 1: Acyl-CoA + Acetyl-CoA => 3-Oxoacyl-CoA. Acyl-CoA + Acetyl-CoA <=> CoA + 3-Oxoacyl-CoA (R00391, EC 2.3.1.16). Catalysed by acetyl-CoA acyltransferase 2: ACAA2; acetyl-CoA acyltransferase: HADHB.
Step 2: 3-Oxoacyl-CoA => (3S)-3-Hydroxyacyl-CoA. (3S)-3-Hydroxyacyl-CoA + NAD+ <=> 3-Oxoacyl-CoA + NADH + H+ (R01778, EC 1.1.1.211, 1.1.1.35). Catalysed by 3-hydroxyacyl-CoA dehydrogenase: HADH; enoyl-CoA hydratase / long-chain 3-hydroxyacyl-CoA dehydrogenase: HADHA.
Step 3: (3S)-3-Hydroxyacyl-CoA => trans-2,3-Dehydroacyl-CoA. (3S)-3-Hydroxyacyl-CoA <=> trans-2,3-Dehydroacyl-CoA + H2O (R02685, EC 4.2.1.17). Catalysed by enoyl-CoA hydratase: ECHS1; enoyl-CoA hydratase / long-chain 3-hydroxyacyl-CoA dehydrogenase: HADHA.
Step 4: trans-2,3-Dehydroacyl-CoA => Acyl-CoA. Acyl-CoA + NADP+ <=> trans-2,3-Dehydroacyl-CoA + NADPH + H+ (R07162, EC 1.3.1.38). Catalysed by mitochondrial enoyl-[acyl-carrier protein] reductase / trans-2-enoyl-CoA reductase: MECR.
Step 5: From the substrate of step 1: Butanoyl-CoA + Acetyl-CoA <=> 3-Oxohexanoyl-CoA. Reaction R01177 (ACAT2, ACAT1, ACAA2, HADHB, ACAA1), as in step 24 of reaction sequence 2.
Step 6: 3-Oxohexanoyl-CoA <=> (S)-Hydroxyhexanoyl-CoA. Reaction R04748 (HADH, EHHADH, HADHA), as in step 23 of reaction sequence 2.
Step 7: (S)-Hydroxyhexanoyl-CoA <=> trans-Hex-2-enoyl-CoA. Reaction R04749 (ECHS1, EHHADH, HADHA), as in step 22 of reaction sequence 2.
Step 8: trans-Hex-2-enoyl-CoA <=> Hexanoyl-CoA. trans-Hex-2-enoyl-CoA + NADPH + H+ <=> Hexanoyl-CoA + NADP+ (R06985, EC 1.3.1.38). Catalysed by mitochondrial enoyl-[acyl-carrier protein] reductase / trans-2-enoyl-CoA reductase: MECR.
Step 9: Hexanoyl-CoA + Acetyl-CoA <=> 3-Oxooctanoyl-CoA. Reaction R04747 (ACAA2, HADHB, ACAA1), as in step 20 of reaction sequence 2.
Step 10: 3-Oxooctanoyl-CoA <=> (S)-3-Hydroxyoctanoyl-CoA. Reaction R04745 (HADH, EHHADH, HADHA), as in step 19 of reaction sequence 2.
Step 11: (S)-3-Hydroxyoctanoyl-CoA <=> trans-Oct-2-enoyl-CoA. Reaction R04746 (ECHS1, EHHADH, HADHA), as in step 18 of reaction sequence 2.
Step 12: trans-Oct-2-enoyl-CoA <=> Octanoyl-CoA. Octanoyl-CoA + NADP+ <=> trans-Oct-2-enoyl-CoA + NADPH + H+ (R03776, EC 1.3.1.38). Catalysed by mitochondrial enoyl-[acyl-carrier protein] reductase / trans-2-enoyl-CoA reductase: MECR.
Step 13: Octanoyl-CoA + Acetyl-CoA <=> 3-Oxodecanoyl-CoA. Reaction R03778 (ACAA2, HADHB, ACAA1), as in step 16 of reaction sequence 2.
Step 14: 3-Oxodecanoyl-CoA <=> (S)-Hydroxydecanoyl-CoA. Reaction R04743 (HADH, EHHADH, HADHA), as in step 15 of reaction sequence 2.
Step 15: (S)-Hydroxydecanoyl-CoA <=> trans-Dec-2-enoyl-CoA. Reaction R04744 (ECHS1, EHHADH, HADHA), as in step 14 of reaction sequence 2.
Step 16: trans-Dec-2-enoyl-CoA <=> Decanoyl-CoA. Decanoyl-CoA + NADP+ <=> trans-Dec-2-enoyl-CoA + NADPH + H+ (R04753, EC 1.3.1.38). Catalysed by mitochondrial enoyl-[acyl-carrier protein] reductase / trans-2-enoyl-CoA reductase: MECR.
Step 17: Decanoyl-CoA + Acetyl-CoA <=> 3-Oxododecanoyl-CoA. Reaction R04742 (ACAA2, HADHB, ACAA1), as in step 12 of reaction sequence 2.
Step 18: 3-Oxododecanoyl-CoA <=> (S)-3-Hydroxydodecanoyl-CoA. Reaction R04741 (HADH, EHHADH, HADHA), as in step 11 of reaction sequence 2.
Step 19: (S)-3-Hydroxydodecanoyl-CoA <=> 2-trans-Dodecenoyl-CoA. Reaction R04170 (ECHS1, EHHADH, HADHA), as in step 10 of reaction sequence 2.
Step 20: 2-trans-Dodecenoyl-CoA <=> Lauroyl-CoA. Lauroyl-CoA + NADP+ <=> 2-trans-Dodecenoyl-CoA + NADPH + H+ (R03856, EC 1.3.1.38). Catalysed by mitochondrial enoyl-[acyl-carrier protein] reductase / trans-2-enoyl-CoA reductase: MECR.
Step 21: Lauroyl-CoA + Acetyl-CoA <=> 3-Oxotetradecanoyl-CoA. Reaction R03858 (ACAA2, HADHB, ACAA1), as in step 8 of reaction sequence 2.
Step 22: 3-Oxotetradecanoyl-CoA <=> (S)-3-Hydroxytetradecanoyl-CoA. Reaction R04739 (HADH, EHHADH, HADHA), as in step 7 of reaction sequence 2.
Step 23: (S)-3-Hydroxytetradecanoyl-CoA <=> trans-Tetradec-2-enoyl-CoA. Reaction R04740 (ECHS1, EHHADH, HADHA), as in step 6 of reaction sequence 2.
Step 24: trans-Tetradec-2-enoyl-CoA <=> Tetradecanoyl-CoA. Tetradecanoyl-CoA + NADP+ <=> trans-Tetradec-2-enoyl-CoA + NADPH + H+ (R03989, EC 1.3.1.38). Catalysed by mitochondrial enoyl-[acyl-carrier protein] reductase / trans-2-enoyl-CoA reductase: MECR.
Step 25: Tetradecanoyl-CoA + Acetyl-CoA <=> 3-Oxopalmitoyl-CoA. Reaction R03991 (ACAA2, HADHB, ACAA1), as in step 4 of reaction sequence 2.
Step 26: 3-Oxopalmitoyl-CoA <=> (S)-3-Hydroxyhexadecanoyl-CoA. Reaction R04737 (HADH, EHHADH, HADHA), as in step 3 of reaction sequence 2.
Step 27: (S)-3-Hydroxyhexadecanoyl-CoA <=> trans-Hexadec-2-enoyl-CoA. Reaction R04738 (ECHS1, EHHADH, HADHA), as in step 2 of reaction sequence 2.
Step 28: trans-Hexadec-2-enoyl-CoA <=> Palmitoyl-CoA. Palmitoyl-CoA + NADP+ <=> trans-Hexadec-2-enoyl-CoA + NADPH + H+ (R01278, EC 1.3.1.38). Catalysed by mitochondrial enoyl-[acyl-carrier protein] reductase / trans-2-enoyl-CoA reductase: MECR.

Reaction sequence 4:
Step 1: trans,trans-Farnesyl diphosphate <=> Presqualene diphosphate. 2 trans,trans-Farnesyl diphosphate <=> Diphosphate + Presqualene diphosphate (R00702, EC 2.5.1.21). Catalysed by farnesyl-diphosphate farnesyltransferase: FDFT1 (112858308).
Step 2: Presqualene diphosphate <=> Squalene. Presqualene diphosphate + NADPH + H+ <=> Diphosphate + Squalene + NADP+ (R02872, EC 2.5.1.21). Catalysed by farnesyl-diphosphate farnesyltransferase: FDFT1.
Step 3: Squalene <=> (S)-2,3-Epoxysqualene. Squalene + Oxygen + [Reduced NADPH---hemoprotein reductase] <=> (S)-2,3-Epoxysqualene + [Oxidized NADPH---hemoprotein reductase] + H2O (R02874, EC 1.14.14.17). Catalysed by squalene monooxygenase: SQLE (112859573).
Step 4: (S)-2,3-Epoxysqualene <=> Lanosterol (R03199, EC 5.4.99.7). Catalysed by lanosterol synthase: LSS (112849346).
Step 5: Lanosterol <=> 4,4-Dimethyl-5alpha-cholesta-8,14,24-trien-3beta-ol. Lanosterol + 3 [Reduced NADPH---hemoprotein reductase] + 3 Oxygen <=> 4,4-Dimethyl-5alpha-cholesta-8,14,24-trien-3beta-ol + Formate + 3 [Oxidized NADPH---hemoprotein reductase] + 4 H2O (R05640, EC 1.14.14.154). Catalysed by sterol 14alpha-demethylase: CYP51A1 (112866612).
Step 6: 4,4-Dimethyl-5alpha-cholesta-8,14,24-trien-3beta-ol <=> 14-Demethyllanosterol. 14-Demethyllanosterol + NADP+ <=> 4,4-Dimethyl-5alpha-cholesta-8,14,24-trien-3beta-ol + NADPH + H+ (R05639, EC 1.3.1.70). Catalysed by Delta14-sterol reductase: TM7SF2 (112851927); Delta14-sterol reductase (lamin-B receptor): LBR (112863170).
Step 7: 14-Demethyllanosterol <=> 4alpha-Methylzymosterol-4-carboxylate. 14-Demethyllanosterol + 6 Ferrocytochrome b5 + 3 Oxygen + 6 H+ <=> 4alpha-Methylzymosterol-4-carboxylate + 6 Ferricytochrome b5 + 4 H2O (R07509, EC 1.14.18.9). Catalysed by methylsterol monooxygenase: MSMO1 (112858873).
Step 8: 4alpha-Methylzymosterol-4-carboxylate <=> 3-Keto-4-methylzymosterol. 4alpha-Methylzymosterol-4-carboxylate + NADP+ <=> 3-Keto-4-methylzymosterol + NADPH + H+ + CO2 (R07494, EC 1.1.1.170). Catalysed by sterol-4alpha-carboxylate 3-dehydrogenase (decarboxylating): NSDHL (112871000).
Step 9: 3-Keto-4-methylzymosterol <=> 4alpha-Methylzymosterol. 3-Keto-4-methylzymosterol + NADPH + H+ <=> 4alpha-Methylzymosterol + NADP+ (R07495, EC 1.1.1.270). Catalysed by 17beta-estradiol 17-dehydrogenase / 3beta-hydroxysteroid 3-dehydrogenase: HSD17B7 (112864813).
Step 10: 4alpha-Methylzymosterol <=> 4alpha-Carboxy-5alpha-cholesta-8,24-dien-3beta-ol. 4alpha-Methylzymosterol + 6 Ferrocytochrome b5 + 3 Oxygen + 6 H+ <=> 4alpha-Carboxy-5alpha-cholesta-8,24-dien-3beta-ol + 6 Ferricytochrome b5 + 4 H2O (R12403, EC 1.14.18.9). Catalysed by methylsterol monooxygenase: MSMO1.
Step 11: 4alpha-Carboxy-5alpha-cholesta-8,24-dien-3beta-ol <=> Zymosterone. 4alpha-Carboxy-5alpha-cholesta-8,24-dien-3beta-ol + NADP+ <=> Zymosterone + NADPH + H+ + CO2 (R12404, EC 1.1.1.170). Catalysed by sterol-4alpha-carboxylate 3-dehydrogenase (decarboxylating): NSDHL.
Step 12: Zymosterone <=> Zymosterol. Zymosterone + NADPH + H+ <=> Zymosterol + NADP+ (R12405, EC 1.1.1.270). Catalysed by 17beta-estradiol 17-dehydrogenase / 3beta-hydroxysteroid 3-dehydrogenase: HSD17B7.
Step 13: Zymosterol <=> 5alpha-Cholest-8-en-3beta-ol. Zymosterol + NADPH + H+ <=> 5alpha-Cholest-8-en-3beta-ol + NADP+ (R07498, EC 1.3.1.72). Catalysed by Delta24-sterol reductase: DHCR24 (112872183).
Step 14: 5alpha-Cholest-8-en-3beta-ol <=> Lathosterol. Lathosterol <=> 5alpha-Cholest-8-en-3beta-ol (R03353, EC 5.3.3.5). Catalysed by cholestenol Delta-isomerase: EBP (112871026).
Step 15: Lathosterol <=> 7-Dehydrocholesterol. Lathosterol + 2 Ferrocytochrome b5 + Oxygen + 2 H+ <=> 7-Dehydrocholesterol + 2 Ferricytochrome b5 + 2 H2O (R07215, EC 1.14.19.20). Catalysed by Delta7-sterol 5-desaturase: SC5D (112865015).
Step 16: 7-Dehydrocholesterol <=> Cholesterol. Cholesterol + NAD+ <=> 7-Dehydrocholesterol + NADH + H+ (R01451, EC 1.3.1.21). Catalysed by 7-dehydrocholesterol reductase: DHCR7 (112852126). Alternatively: Cholesterol + NADP+ <=> 7-Dehydrocholesterol + NADPH + H+ (R01456, EC 1.3.1.21). Catalysed by 7-dehydrocholesterol reductase: DHCR7.

Reaction sequence 5:
Step 1: Dolichyl phosphate <=> N-Acetyl-D-glucosaminyldiphosphodolichol. UDP-N-acetyl-alpha-D-glucosamine + Dolichyl phosphate <=> UMP + N-Acetyl-D-glucosaminyldiphosphodolichol (R05969, EC 2.7.8.15). Catalysed by UDP-N-acetylglucosamine--dolichyl-phosphate N-acetylglucosaminephosphotransferase: DPAGT1 (112865837).

Name of this pathway: Metabolic pathways - Puma concolor (puma)
KEGG pathway pcoo01100
Class: Pathway map
